Pentose phosphate pathway in Chlamydomonas reinhardtii
Subsystem of creinhardtii_no_underscores (svooss/iSO1949_N_oceanica-GEM), a genome-scale metabolic model of Chlamydomonas reinhardtii. It holds 19 reactions and 18 genes.

reaction | equation | compartment | EC | gene rule | PMID
phosphopentomutase | alpha-D-Ribose 1-phosphate <-> alpha-D-Ribose 5-phosphate | cytosol | 5.4.2, 5.4.2.2, 5.4.2.7 | Cre01.g012600.t1.1 or Cre06.g278210.t1.1 | -
Phosphopentosemutase | alpha-D-Ribose 1-phosphate <-> alpha-D-Ribose 5-phosphate | chloroplast | 5.4.2, 5.4.2.2, 5.4.2.7 | Cre06.g278210.t1.1 | -
Ribose-phosphate diphosphokinase, chloroplast | ATP + alpha-D-Ribose 5-phosphate <-> AMP + H+ + 5-Phospho-alpha-D-ribose 1-diphosphate | chloroplast | 2.7.6.1 | Cre08.g378850.t1.2 or Cre09.g394550.t1.2 | -
ribose-5-phosphate isomerase | alpha-D-Ribose 5-phosphate <-> D-Ribulose 5-phosphate | chloroplast | 5.3.1.6 | Cre03.g187450.t1.2 | -
D-Ribulose-5-Phosphate 3-Epimerase | D-Ribulose 5-phosphate <-> D-Xylulose 5-phosphate | chloroplast | 5.1.3.1 | Cre12.g511900.t1.2 | -
transketolase 1 | alpha-D-Ribose 5-phosphate + D-Xylulose 5-phosphate <-> D-glyceraldehyde 3-phosphate + Sedoheptulose 7-phosphate | chloroplast | 2.2.1.1 | Cre02.g080200.t1.2 | -
transaldolase | D-glyceraldehyde 3-phosphate + Sedoheptulose 7-phosphate <-> D-Erythrose 4-phosphate + beta-D-Fructose 6-phosphate | chloroplast | 2.2.1.2 | Cre01.g032650.t1.2 or Cre01.g032650.t2.1 or Cre14.g630847.t1.1 | -
transketolase 2 | D-Erythrose 4-phosphate + D-Xylulose 5-phosphate <-> beta-D-Fructose 6-phosphate + D-glyceraldehyde 3-phosphate | chloroplast | 2.2.1.1 | Cre02.g080200.t1.2 | -
ribokinase (deoxyribose) | ATP + Deoxyribose -> 2-Deoxy-D-ribose 5-phosphate + ADP + H+ | cytosol | 2.7.1.15 | Cre10.g424500.t1.2 | -
glucose-6-phosphate-1-dehydrogenase (g6p-A) | alpha-D-glucose 6 phosphate + NADP+ -> 6-phospho-D-glucono-1,5-lactone + H+ + NADPH | cytosol | 1.1.1.49 | Cre17.g725550.t1.2 | -
glucose 6-phosphate dehydrogenase (g6p-A) | alpha-D-glucose 6 phosphate + NADP+ -> 6-phospho-D-glucono-1,5-lactone + H+ + NADPH | chloroplast | 1.1.1.49 | Cre08.g378150.t1.1 | - Closed in the default model.
6-phosphogluconolactonase | 6-phospho-D-glucono-1,5-lactone + H2O -> 6-Phospho-D-gluconate + H+ | chloroplast | 3.1.1.31 | Cre01.g034400.t1.1 or Cre08.g370650.t1.2 | -
6-phosphogluconate dehydrogenase | 6-Phospho-D-gluconate + NADP+ -> CO2 + NADPH + D-Ribulose 5-phosphate | chloroplast | 1.1.1.351, 1.1.1.44 | Cre12.g526800.t1.2 | -
glucose-6-phosphate-1-dehydrogenase (g6p-B) | beta-D-glucose 6-phosphate + NADP+ -> 6-phospho-D-glucono-1,5-lactone + H+ + NADPH | cytosol | 1.1.1.363, 1.1.1.49 | Cre17.g725550.t1.2 | - Closed in the default model.
glucose 6-phosphate dehydrogenase (g6p-B) | beta-D-glucose 6-phosphate + NADP+ -> 6-phospho-D-glucono-1,5-lactone + H+ + NADPH | chloroplast | 1.1.1.363, 1.1.1.49 | Cre08.g378150.t1.1 | -
Gluconokinase | ATP + D-Gluconate -> 6-Phospho-D-gluconate + ADP + H+ | chloroplast | 2.7.1.12 | Cre08.g385750.t1.2 | -
phosphogluconate dehydrogenase | 6-Phospho-D-gluconate + NADP+ -> CO2 + NADPH + D-Ribulose 5-phosphate | cytosol | - | Cre12.g526800.t1.2 | -
D-Ribulose-5-Phosphate 3-Epimerase | D-Ribulose 5-phosphate <-> D-Xylulose 5-phosphate | cytosol | 5.1.3.1 | Cre02.g116450.t1.2 | -
Ribokinase (ribose) | ATP + D-Ribose -> ADP + H+ + alpha-D-Ribose 5-phosphate | cytosol | 2.7.1.15 | Cre10.g424500.t1.2 | -